A KEGG organism pathway
Organism: Enterobacter cloacae ECNIH4 (Prokaryotes > Bacteria > Enterobacteria > Enterobacter)
Genes are placed on KEGG's reference pathway by orthology. The organism may not use every step.

[Reactions]
* L-Arginine <=> D-Arginine (R00567, EC 5.1.1.10). Catalysed by amino-acid racemase: ECNIH4_04610.
* L-Alanine <=> D-Alanine (R00401, EC 5.1.1.1). Catalysed by alanine racemase: ECNIH4_09625.
* D-Alanine => D-Alanyl-D-alanine. ATP + 2 D-Alanine <=> ADP + Orthophosphate + D-Alanyl-D-alanine (R01150, EC 6.3.2.4). Catalysed by D-alanine-D-alanine ligase: ddl (ECNIH4_19130), ECNIH4_17865.
* D-Alanine => O-D-Alanyl-poly(ribitol phosphate). ATP + D-Alanine + Poly(ribitol phosphate) <=> AMP + Diphosphate + O-D-Alanyl-poly(ribitol phosphate) (R02718, EC 6.1.1.13). Catalysed by D-alanine--poly(phosphoribitol) ligase subunit 1: ECNIH4_14700; D-alanine--poly(phosphoribitol) ligase subunit 2: ECNIH4_14705.
* L-Glutamine <=> D-Glutamine (R00579, EC 5.1.1.10). Catalysed by amino-acid racemase: ECNIH4_04610.
* D-Glutamine => D-Glutamate. D-Glutamine + H2O <=> D-Glutamate + Ammonia (R01579, EC 3.5.1.2). Catalysed by glutaminase: ECNIH4_11725.
* D-Glutamate => UDP-N-acetylmuramoyl-L-alanyl-D-glutamate. ATP + UDP-N-acetylmuramoyl-L-alanine + D-Glutamate <=> ADP + Orthophosphate + UDP-N-acetylmuramoyl-L-alanyl-D-glutamate (R02783, EC 6.3.2.9). Catalysed by UDP-N-acetylmuramoylalanine--D-glutamate ligase: murD (ECNIH4_19150).
* N-Acetyl-D-glutamate <=> N-Acetyl-L-glutamate (R13097, EC 5.1.1.25). Catalysed by L-Ala-D/L-Glu epimerase / N-acetyl-D-glutamate racemase: ECNIH4_10835.
* L-Glutamate <=> D-Glutamate (R00260, EC 5.1.1.3). Catalysed by glutamate racemase: ECNIH4_22100.
* L-Serine <=> D-Serine (R00589, EC 5.1.1.10). Catalysed by amino-acid racemase: ECNIH4_04610.
* D-Serine <=> Pyruvate. D-Serine <=> Pyruvate + Ammonia (R00221, EC 4.3.1.18). Catalysed by D-serine dehydratase: ECNIH4_00345.
* L-Ornithine <=> D-Ornithine (R00672, EC 5.1.1.10). Catalysed by amino-acid racemase: ECNIH4_04610.
* D-Phenylalanine => Phenylpyruvate. D-Phenylalanine + H2O + Quinone <=> Phenylpyruvate + Ammonia + Hydroquinone (R01374, EC 1.4.5.1). Catalysed by D-amino-acid dehydrogenase: ECNIH4_09620.
* L-Cysteine <=> D-Cysteine (R00903, EC 5.1.1.10). Catalysed by amino-acid racemase: ECNIH4_04610.
* D-Cysteine => Pyruvate. D-Cysteine + H2O <=> Hydrogen sulfide + Ammonia + Pyruvate (R01874, EC 4.4.1.15). Catalysed by D-cysteine desulfhydrase: ECNIH4_08595.
* LL-2,6-Diaminoheptanedioate <=> meso-2,6-Diaminoheptanedioate (R02735, EC 5.1.1.7). Catalysed by diaminopimelate epimerase: dapF (ECNIH4_21865).
* meso-2,6-Diaminoheptanedioate => L-Lysine. meso-2,6-Diaminoheptanedioate <=> L-Lysine + CO2 (R00451, EC 4.1.1.20). Catalysed by diaminopimelate decarboxylase: ECNIH4_04620.
* L-Lysine <=> D-Lysine (R00460, EC 5.1.1.10). Catalysed by amino-acid racemase: ECNIH4_04610.

Name of this pathway: D-Amino acid metabolism - Enterobacter cloacae ECNIH4
KEGG pathway ecln00470
Class: Metabolism > Metabolism of other amino acids
